One subsystem of Bifidobacterium stercoris ATCC 43183 (AlGepe/BioDataAnalysis), a genome-scale metabolic model of Bacteroides stercoris: 5 reactions and 7 genes.

reaction | equation | compartment | EC | gene rule | PMID
5aizc decarboxylase | H+ + 5-amino-1-(5-phospho-D-ribosyl)imidazole-4-carboxylate => CO2 + 5-amino-1-(5-phospho-D-ribosyl)imidazole | cytosol | 4.1.1.21 | (g.239977.CDS.1597 and g.239977.CDS.1678) or g.239977.CDS.1678 or g.239977.CDS.1597 | -
adenosine hydrolase | H2O + Adenosine => Adenine + D-ribose | cytosol | 3.2.2.8 | g.239977.CDS.1514 or g.239977.CDS.948 | -
allantoinase | H2O + Allantoin => H+ + allantoate | cytosol | 3.5.2.5 | g.239977.CDS.86 | -
5'-nucleotidase (IMP) | H2O + IMP => phosphate + Inosine | cytosol | 3.1.3.5 | - | -
xanthine phosphoribosyltransferase | 5-Phospho-alpha-D-ribose 1-diphosphate + Xanthine => Diphosphate + Xanthosine 5'-phosphate | cytosol | 2.4.2.22, 2.4.2.8 | g.239977.CDS.1965 or g.239977.CDS.645 | -

Genes: g.239977.CDS.1597, g.239977.CDS.1678, g.239977.CDS.1514, g.239977.CDS.948, g.239977.CDS.86, g.239977.CDS.1965, g.239977.CDS.645

Subsystem: Purine catabolism